D-galactose degradation IV in Limosilactobacillus reuteri
Subsystem of I49 (AGStecher/OMM12-Resource), a genome-scale metabolic model of Limosilactobacillus reuteri. It holds 26 reactions and 7 genes.

- NAD + Glycerol ⇌ H+ + NADH + D-Glyceraldehyde in the cytosol. Glycerol:NAD+ oxidoreductase (EC 1.1.1.1), encoded by QQR13880_1 or QQR13989_1 or QQR14394_1 or QQR15113_1 or QQR15284_1 or QQR15514_1.
- NADP + Glycerol ⇌ H+ + NADPH + D-Glyceraldehyde in the cytosol. Glycerol:NADP+ oxidoreductase (EC 1.1.1.2), encoded by QQR13880_1 or QQR13989_1 or QQR14039_1 or QQR14394_1 or QQR15113_1 or QQR15284_1 or QQR15514_1.
- NADP + Xylitol ⇌ H+ + NADPH + Xylose in the cytosol. Xylitol:NADP+ oxidoreductase (EC 1.1.1.21, 1.1.1.139), encoded by QQR13880_1 or QQR13989_1 or QQR14394_1 or QQR15113_1 or QQR15514_1.
- NAD + L-Lyxitol ⇌ H+ + NADH + L-Arabinose in the cytosol. L-Arabitol:NAD+ 1-oxidoreductase (EC 1.1.1.21, 1.1.1.139), encoded by QQR13880_1 or QQR13989_1 or QQR14394_1 or QQR15113_1 or QQR15514_1.
- NADP + L-Lyxitol ⇌ H+ + NADPH + L-Arabinose in the cytosol. L-Arabitol:NADP+ 1-oxidoreductase (EC 1.1.1.21, 1.1.1.139), encoded by QQR13880_1 or QQR13989_1 or QQR14394_1 or QQR15113_1 or QQR15514_1.
- NADP + Sorbitol ⇌ H+ + D-Glucose + NADPH in the cytosol. D-Glucitol:NADP+ 1-oxidoreductase (EC 1.1.1.21, 1.1.1.139), encoded by QQR13880_1 or QQR13989_1 or QQR14394_1 or QQR15113_1 or QQR15514_1.
- NADP + 1,2-Propanediol ⇌ H+ + NADPH + Lactaldehyde in the cytosol. Propane-1,2-diol:NAD+ 1-oxidoreductase (EC 1.1.1.21, 1.1.1.139), encoded by QQR13880_1 or QQR13989_1 or QQR14394_1 or QQR15113_1 or QQR15514_1.
- NAD + Lactaldehyde ⇌ H+ + NADH + 2-Oxopropanal in the cytosol. Lactaldehyde:NAD+ 1-oxidoreductase (EC 1.1.1.21, 1.1.1.139), encoded by QQR13880_1 or QQR13989_1 or QQR14394_1 or QQR15113_1 or QQR15514_1.
- NAD + D-Lactaldehyde ⇌ H+ + NADH + 2-Oxopropanal in the cytosol. (R)-Lactaldehyde:NAD+ oxidoreductase (EC 1.1.1.21, 1.1.1.139), encoded by QQR13880_1 or QQR13989_1 or QQR14394_1 or QQR15113_1 or QQR15514_1.
- NAD + L-Lactaldehyde ⇌ H+ + NADH + 2-Oxopropanal in the cytosol. Lactaldehyde:NAD+ 1-oxidoreductase (EC 1.1.1.21, 1.1.1.139), encoded by QQR13880_1 or QQR13989_1 or QQR14394_1 or QQR15113_1 or QQR15514_1.
- NAD + Alditol ⇌ H+ + NADH + Aldose in the cytosol. Alditol:NAD+ 1-oxidoreductase (EC 1.1.1.21, 1.1.1.139), encoded by QQR13880_1 or QQR13989_1 or QQR14394_1 or QQR15113_1 or QQR15514_1.
- NADP + Alditol ⇌ H+ + NADPH + Aldose in the cytosol. Alditol:NADP+ 1-oxidoreductase (EC 1.1.1.21, 1.1.1.139), encoded by QQR13880_1 or QQR13989_1 or QQR14394_1 or QQR15113_1 or QQR15514_1.
- H+ + NADH + Galactose ⇌ NAD + Dulcose in the cytosol. galactitol:NAD+ 1-oxidoreductase (EC 1.1.1.21, 1.1.1.139), encoded by QQR13880_1 or QQR13989_1 or QQR14394_1 or QQR15113_1 or QQR15514_1.
- H+ + NADPH + Galactose ⇌ NADP + Dulcose in the cytosol. galactitol:NADP+ 1-oxidoreductase (EC 1.1.1.21, 1.1.1.139), encoded by QQR13880_1 or QQR13989_1 or QQR14394_1 or QQR15113_1 or QQR15514_1.
- H+ + NADH + beta D-Galactose ⇌ NAD + Dulcose in the cytosol. galactitol:NAD+ 1-oxidoreductase (EC 1.1.1.21, 1.1.1.139), encoded by QQR13880_1 or QQR13989_1 or QQR14394_1 or QQR15113_1 or QQR15514_1.
- H+ + NADH + alpha-D-Galactose ⇌ NAD + Dulcose in the cytosol. galactitol:NAD+ 1-oxidoreductase (EC 1.1.1.21, 1.1.1.139), encoded by QQR13880_1 or QQR13989_1 or QQR14394_1 or QQR15113_1 or QQR15514_1.
- H+ + NADPH + beta D-Galactose ⇌ NADP + Dulcose in the cytosol. galactitol:NADP+ 1-oxidoreductase (EC 1.1.1.21, 1.1.1.139), encoded by QQR13880_1 or QQR13989_1 or QQR14394_1 or QQR15113_1 or QQR15514_1.
- H+ + NADPH + alpha-D-Galactose ⇌ NADP + Dulcose in the cytosol. galactitol:NADP+ 1-oxidoreductase (EC 1.1.1.21, 1.1.1.139), encoded by QQR13880_1 or QQR13989_1 or QQR14394_1 or QQR15113_1 or QQR15514_1.
- NADP + Xylitol ⇌ H+ + NADPH + alpha-D-Xylose in the cytosol. xylitol:NADP+ oxidoreductase (EC 1.1.1.21, 1.1.1.139), encoded by QQR13880_1 or QQR13989_1 or QQR14394_1 or QQR15113_1 or QQR15514_1.
- NADP + Xylitol ⇌ H+ + NADPH + beta-D-Xylose in the cytosol. xylitol:NADP+ oxidoreductase (EC 1.1.1.21, 1.1.1.139), encoded by QQR13880_1 or QQR13989_1 or QQR14394_1 or QQR15113_1 or QQR15514_1.
- NAD + L-Lyxitol ⇌ H+ + NADH + beta-L-Arabinose in the cytosol. L-Arabitol:NAD+ 1-oxidoreductase (EC 1.1.1.21, 1.1.1.139), encoded by QQR13880_1 or QQR13989_1 or QQR14394_1 or QQR15113_1 or QQR15514_1.
- NADP + L-Lyxitol ⇌ H+ + NADPH + beta-L-Arabinose in the cytosol. L-Arabitol:NADP+ 1-oxidoreductase (EC 1.1.1.21, 1.1.1.139), encoded by QQR13880_1 or QQR13989_1 or QQR14394_1 or QQR15113_1 or QQR15514_1.
- NAD + L-Lyxitol ⇌ H+ + NADH + alpha-L-Arabinose in the cytosol. L-Arabitol:NAD+ 1-oxidoreductase (EC 1.1.1.21, 1.1.1.139), encoded by QQR13880_1 or QQR13989_1 or QQR14394_1 or QQR15113_1 or QQR15514_1.
- NADP + L-Lyxitol ⇌ H+ + NADPH + alpha-L-Arabinose in the cytosol. L-Arabitol:NADP+ 1-oxidoreductase (EC 1.1.1.21, 1.1.1.139), encoded by QQR13880_1 or QQR13989_1 or QQR14394_1 or QQR15113_1 or QQR15514_1.
- NADP + (2S)-propane-1,2-diol ⇌ H+ + NADPH + L-Lactaldehyde in the cytosol. Propane-1,2-diol:NAD+ 1-oxidoreductase (EC 1.1.1.21, 1.1.1.139), encoded by QQR13880_1 or QQR13989_1 or QQR14394_1 or QQR15113_1 or QQR15514_1.
- NADP + (R)-1,2-Propanediol ⇌ H+ + NADPH + D-Lactaldehyde in the cytosol. Propane-1,2-diol:NAD+ 1-oxidoreductase (EC 1.1.1.21, 1.1.1.139), encoded by QQR13880_1 or QQR13989_1 or QQR14394_1 or QQR15113_1 or QQR15514_1.